ecModel_batch (SysBioChalmers/EnzymeConstrained_humanModels): Inositol phosphate metabolism (part 3 of 3)
Organism: Homo sapiens
440 reactions and 116 genes.

reaction | equation | compartment | EC | gene rule | PMID
(arm) | 1D-myo-inositol-3,4-bisphosphate + H2O -> pmet_HMR_6570 | cytosol | - | INPP4A or INPP4B | -
(No1) | 2.8607e-07 prot_Q96PE3 [extracellular] + pmet_HMR_6570 [cytosol] -> 1D-myo-inositol-3-phosphate [cytosol] + Pi [cytosol] | several | - | INPP4A | -
(No2) | 2.8607e-07 prot_O15327 [extracellular] + pmet_HMR_6570 [cytosol] -> 1D-myo-inositol-3-phosphate [cytosol] + Pi [cytosol] | several | - | INPP4B | -
(No2) | 9.6848e-07 prot_Q9BT40 [extracellular] + pmet_HMR_6565 [cytosol] -> 1D-myo-inositol-1,3,4-trisphosphate [cytosol] + Pi [cytosol] | several | - | INPP5K | -
(No3) | pmet_HMR_6565 [cytosol] + 2.8607e-07 prot_Q92835 [extracellular] -> 1D-myo-inositol-1,3,4-trisphosphate [cytosol] + Pi [cytosol] | several | - | INPP5D | -
(No4) | 9.6848e-07 prot_Q15735 [extracellular] + pmet_HMR_6565 [cytosol] -> 1D-myo-inositol-1,3,4-trisphosphate [cytosol] + Pi [cytosol] | several | - | INPP5J | -
(No2) | pmet_HMR_6563 [cytosol] + 0.00025253 prot_P23677 [extracellular] -> 1D-myo-inositol-1,3,4,5-tetrakisphosphate [cytosol] + ADP [cytosol] + H+ [cytosol] | several | - | ITPKA | -
(No3) | pmet_HMR_6563 [cytosol] + 0.00025253 prot_P27987 [extracellular] -> 1D-myo-inositol-1,3,4,5-tetrakisphosphate [cytosol] + ADP [cytosol] + H+ [cytosol] | several | - | ITPKB | -
(No2) | 3.2051e-07 prot_Q4KWH8 [extracellular] + pmet_HMR_6559 [cytosol] -> 1,2-diacylglycerol-LD-TAG pool [cytosol] + D-myo-inositol-1,4,5-trisphosphate [cytosol] + H+ [cytosol] | several | - | PLCH1 | -
(No3) | 3.2051e-07 prot_Q9BRC7 [extracellular] + pmet_HMR_6559 [cytosol] -> 1,2-diacylglycerol-LD-TAG pool [cytosol] + D-myo-inositol-1,4,5-trisphosphate [cytosol] + H+ [cytosol] | several | - | PLCD4 | -
(No4) | 3.2051e-07 prot_Q15111 [extracellular] + pmet_HMR_6559 [cytosol] -> 1,2-diacylglycerol-LD-TAG pool [cytosol] + D-myo-inositol-1,4,5-trisphosphate [cytosol] + H+ [cytosol] | several | - | PLCL1 | -
(No5) | 3.2051e-07 prot_P19174 [extracellular] + pmet_HMR_6559 [cytosol] -> 1,2-diacylglycerol-LD-TAG pool [cytosol] + D-myo-inositol-1,4,5-trisphosphate [cytosol] + H+ [cytosol] | several | - | PLCG1 | -
(No6) | 3.2051e-07 prot_Q00722 [extracellular] + pmet_HMR_6559 [cytosol] -> 1,2-diacylglycerol-LD-TAG pool [cytosol] + D-myo-inositol-1,4,5-trisphosphate [cytosol] + H+ [cytosol] | several | - | PLCB2 | -
(No7) | 3.2051e-07 prot_Q9P212 [extracellular] + pmet_HMR_6559 [cytosol] -> 1,2-diacylglycerol-LD-TAG pool [cytosol] + D-myo-inositol-1,4,5-trisphosphate [cytosol] + H+ [cytosol] | several | - | PLCE1 | -
(No8) | 3.2051e-07 prot_Q86YW0 [extracellular] + pmet_HMR_6559 [cytosol] -> 1,2-diacylglycerol-LD-TAG pool [cytosol] + D-myo-inositol-1,4,5-trisphosphate [cytosol] + H+ [cytosol] | several | - | PLCZ1 | -
(No9) | 3.2051e-07 prot_O75038 [extracellular] + pmet_HMR_6559 [cytosol] -> 1,2-diacylglycerol-LD-TAG pool [cytosol] + D-myo-inositol-1,4,5-trisphosphate [cytosol] + H+ [cytosol] | several | - | PLCH2 | -
(No10) | 3.2051e-07 prot_Q01970 [extracellular] + pmet_HMR_6559 [cytosol] -> 1,2-diacylglycerol-LD-TAG pool [cytosol] + D-myo-inositol-1,4,5-trisphosphate [cytosol] + H+ [cytosol] | several | - | PLCB3 | -
(No11) | 3.2051e-07 prot_Q9UPR0 [extracellular] + pmet_HMR_6559 [cytosol] -> 1,2-diacylglycerol-LD-TAG pool [cytosol] + D-myo-inositol-1,4,5-trisphosphate [cytosol] + H+ [cytosol] | several | - | PLCL2 | -
(No12) | 3.2051e-07 prot_Q8N3E9 [extracellular] + pmet_HMR_6559 [cytosol] -> 1,2-diacylglycerol-LD-TAG pool [cytosol] + D-myo-inositol-1,4,5-trisphosphate [cytosol] + H+ [cytosol] | several | - | PLCD3 | -
(No13) | 3.2051e-07 prot_Q9NQ66 [extracellular] + pmet_HMR_6559 [cytosol] -> 1,2-diacylglycerol-LD-TAG pool [cytosol] + D-myo-inositol-1,4,5-trisphosphate [cytosol] + H+ [cytosol] | several | - | ENSG00000182621 | -
(No14) | 3.2051e-07 prot_P51178 [extracellular] + pmet_HMR_6559 [cytosol] -> 1,2-diacylglycerol-LD-TAG pool [cytosol] + D-myo-inositol-1,4,5-trisphosphate [cytosol] + H+ [cytosol] | several | - | PLCD1 | -
(No15) | 3.2051e-07 prot_P16885 [extracellular] + pmet_HMR_6559 [cytosol] -> 1,2-diacylglycerol-LD-TAG pool [cytosol] + D-myo-inositol-1,4,5-trisphosphate [cytosol] + H+ [cytosol] | several | - | ENSG00000197943 | -
(No16) | 3.2051e-07 prot_Q0VAA5 [extracellular] + pmet_HMR_6559 [cytosol] -> 1,2-diacylglycerol-LD-TAG pool [cytosol] + D-myo-inositol-1,4,5-trisphosphate [cytosol] + H+ [cytosol] | several | - | PLCXD2 | -
(No2) | 1.0767e-06 prot_P60484 [extracellular] + pmet_HMR_6556 [cytosol] -> phosphatidylinositol-4,5-bisphosphate [cytosol] + Pi [cytosol] | several | - | PTEN | -
(No2) | 0.00060106 prot_Q99755 [extracellular] + pmet_HMR_6595 [cytosol] -> ADP [cytosol] + H+ [cytosol] + phosphatidylinositol-3,4,5-trisphosphate [cytosol] | several | - | PIP5K1A | -
(No3) | 0.00060106 prot_Q5T9C9 [extracellular] + pmet_HMR_6595 [cytosol] -> ADP [cytosol] + H+ [cytosol] + phosphatidylinositol-3,4,5-trisphosphate [cytosol] | several | - | PIP5KL1 | -
(No4) | 0.00060106 prot_O60331 [extracellular] + pmet_HMR_6595 [cytosol] -> ADP [cytosol] + H+ [cytosol] + phosphatidylinositol-3,4,5-trisphosphate [cytosol] | several | - | PIP5K1C | -
(No2) | pmet_HMR_6553 [cytosol] + 2.8607e-07 prot_Q86T03 [extracellular] -> 1-phosphatidyl-1D-myo-inositol-5-phosphate [cytosol] + Pi [cytosol] | several | - | PIP4P1 | -
(No2) | pmet_HMR_6551 [cytosol] + 0.00060106 prot_Q99755 [extracellular] -> ADP [cytosol] + H+ [cytosol] + phosphatidylinositol-4,5-bisphosphate [cytosol] | several | - | PIP5K1A | -
(No3) | pmet_HMR_6551 [cytosol] + 0.00060106 prot_Q5T9C9 [extracellular] -> ADP [cytosol] + H+ [cytosol] + phosphatidylinositol-4,5-bisphosphate [cytosol] | several | - | PIP5KL1 | -
(No4) | pmet_HMR_6551 [cytosol] + 0.00060106 prot_O60331 [extracellular] -> ADP [cytosol] + H+ [cytosol] + phosphatidylinositol-4,5-bisphosphate [cytosol] | several | - | PIP5K1C | -
(arm) | 1-phosphatidyl-1D-myo-inositol-4-phosphate + H2O -> pmet_HMR_8822 | cytosol | - | PLCB4 or PLCH1 or PLCD4 or PLCL1 or PLCG1 or PLCB2 or PLCE1 or PLCZ1 or PLCH2 or PLCB3 or PLCL2 or PLCD3 or ENSG00000182621 or PLCD1 or ENSG00000197943 or PLCXD2 | -
(No1) | 3.2051e-07 prot_Q15147 [extracellular] + pmet_HMR_8822 [cytosol] -> 1,2-diacylglycerol-LD-TAG pool [cytosol] + 1D-myo-inositol-1,4-bisphosphate [cytosol] + H+ [cytosol] | several | - | PLCB4 | -
(No2) | 3.2051e-07 prot_Q4KWH8 [extracellular] + pmet_HMR_8822 [cytosol] -> 1,2-diacylglycerol-LD-TAG pool [cytosol] + 1D-myo-inositol-1,4-bisphosphate [cytosol] + H+ [cytosol] | several | - | PLCH1 | -
(No3) | 3.2051e-07 prot_Q9BRC7 [extracellular] + pmet_HMR_8822 [cytosol] -> 1,2-diacylglycerol-LD-TAG pool [cytosol] + 1D-myo-inositol-1,4-bisphosphate [cytosol] + H+ [cytosol] | several | - | PLCD4 | -
(No4) | 3.2051e-07 prot_Q15111 [extracellular] + pmet_HMR_8822 [cytosol] -> 1,2-diacylglycerol-LD-TAG pool [cytosol] + 1D-myo-inositol-1,4-bisphosphate [cytosol] + H+ [cytosol] | several | - | PLCL1 | -
(No5) | 3.2051e-07 prot_P19174 [extracellular] + pmet_HMR_8822 [cytosol] -> 1,2-diacylglycerol-LD-TAG pool [cytosol] + 1D-myo-inositol-1,4-bisphosphate [cytosol] + H+ [cytosol] | several | - | PLCG1 | -
(No6) | 3.2051e-07 prot_Q00722 [extracellular] + pmet_HMR_8822 [cytosol] -> 1,2-diacylglycerol-LD-TAG pool [cytosol] + 1D-myo-inositol-1,4-bisphosphate [cytosol] + H+ [cytosol] | several | - | PLCB2 | -
(No7) | 3.2051e-07 prot_Q9P212 [extracellular] + pmet_HMR_8822 [cytosol] -> 1,2-diacylglycerol-LD-TAG pool [cytosol] + 1D-myo-inositol-1,4-bisphosphate [cytosol] + H+ [cytosol] | several | - | PLCE1 | -
(No8) | 3.2051e-07 prot_Q86YW0 [extracellular] + pmet_HMR_8822 [cytosol] -> 1,2-diacylglycerol-LD-TAG pool [cytosol] + 1D-myo-inositol-1,4-bisphosphate [cytosol] + H+ [cytosol] | several | - | PLCZ1 | -
(No9) | 3.2051e-07 prot_O75038 [extracellular] + pmet_HMR_8822 [cytosol] -> 1,2-diacylglycerol-LD-TAG pool [cytosol] + 1D-myo-inositol-1,4-bisphosphate [cytosol] + H+ [cytosol] | several | - | PLCH2 | -
(No10) | 3.2051e-07 prot_Q01970 [extracellular] + pmet_HMR_8822 [cytosol] -> 1,2-diacylglycerol-LD-TAG pool [cytosol] + 1D-myo-inositol-1,4-bisphosphate [cytosol] + H+ [cytosol] | several | - | PLCB3 | -
(No11) | 3.2051e-07 prot_Q9UPR0 [extracellular] + pmet_HMR_8822 [cytosol] -> 1,2-diacylglycerol-LD-TAG pool [cytosol] + 1D-myo-inositol-1,4-bisphosphate [cytosol] + H+ [cytosol] | several | - | PLCL2 | -
(No12) | 3.2051e-07 prot_Q8N3E9 [extracellular] + pmet_HMR_8822 [cytosol] -> 1,2-diacylglycerol-LD-TAG pool [cytosol] + 1D-myo-inositol-1,4-bisphosphate [cytosol] + H+ [cytosol] | several | - | PLCD3 | -
(No13) | 3.2051e-07 prot_Q9NQ66 [extracellular] + pmet_HMR_8822 [cytosol] -> 1,2-diacylglycerol-LD-TAG pool [cytosol] + 1D-myo-inositol-1,4-bisphosphate [cytosol] + H+ [cytosol] | several | - | ENSG00000182621 | -
(No14) | 3.2051e-07 prot_P51178 [extracellular] + pmet_HMR_8822 [cytosol] -> 1,2-diacylglycerol-LD-TAG pool [cytosol] + 1D-myo-inositol-1,4-bisphosphate [cytosol] + H+ [cytosol] | several | - | PLCD1 | -
(No15) | 3.2051e-07 prot_P16885 [extracellular] + pmet_HMR_8822 [cytosol] -> 1,2-diacylglycerol-LD-TAG pool [cytosol] + 1D-myo-inositol-1,4-bisphosphate [cytosol] + H+ [cytosol] | several | - | ENSG00000197943 | -
(No16) | 3.2051e-07 prot_Q0VAA5 [extracellular] + pmet_HMR_8822 [cytosol] -> 1,2-diacylglycerol-LD-TAG pool [cytosol] + 1D-myo-inositol-1,4-bisphosphate [cytosol] + H+ [cytosol] | several | - | PLCXD2 | -
(No2) | pmet_HMR_6550 [cytosol] + 1.0767e-06 prot_P60484 [extracellular] -> 1-phosphatidyl-1D-myo-inositol-4-phosphate [cytosol] + Pi [cytosol] | several | - | PTEN | -
(No2) | 0.00060106 prot_Q99755 [extracellular] + pmet_HMR_8813 [cytosol] -> 1-phosphatidyl-1D-myo-inositol-3,4-bisphosphate [cytosol] + ADP [cytosol] + H+ [cytosol] | several | - | PIP5K1A | -
(No3) | 0.00060106 prot_Q5T9C9 [extracellular] + pmet_HMR_8813 [cytosol] -> 1-phosphatidyl-1D-myo-inositol-3,4-bisphosphate [cytosol] + ADP [cytosol] + H+ [cytosol] | several | - | PIP5KL1 | -
(No4) | 0.00060106 prot_O60331 [extracellular] + pmet_HMR_8813 [cytosol] -> 1-phosphatidyl-1D-myo-inositol-3,4-bisphosphate [cytosol] + ADP [cytosol] + H+ [cytosol] | several | - | PIP5K1C | -
(arm) | 1-phosphatidyl-1D-myo-inositol-3-phosphate + ATP -> pmet_HMR_8815 | cytosol | - | PIP5K1B or PIP5K1A or PIP5KL1 or PIP5K1C | -
(No1) | 0.00060106 prot_O14986 [extracellular] + pmet_HMR_8815 [cytosol] -> ADP [cytosol] + H+ [cytosol] + phosphatidylinositol-3,5-bisphosphate [cytosol] | several | - | PIP5K1B | -
(No2) | 0.00060106 prot_Q99755 [extracellular] + pmet_HMR_8815 [cytosol] -> ADP [cytosol] + H+ [cytosol] + phosphatidylinositol-3,5-bisphosphate [cytosol] | several | - | PIP5K1A | -
(No3) | 0.00060106 prot_Q5T9C9 [extracellular] + pmet_HMR_8815 [cytosol] -> ADP [cytosol] + H+ [cytosol] + phosphatidylinositol-3,5-bisphosphate [cytosol] | several | - | PIP5KL1 | -
(No4) | 0.00060106 prot_O60331 [extracellular] + pmet_HMR_8815 [cytosol] -> ADP [cytosol] + H+ [cytosol] + phosphatidylinositol-3,5-bisphosphate [cytosol] | several | - | PIP5K1C | -
(No2) | pmet_HMR_6545 [cytosol] + 1.5432e-05 prot_Q9NRX4 [extracellular] -> 1-phosphatidyl-1D-myo-inositol-3-phosphate [cytosol] + Pi [cytosol] | several | - | PHPT1 | -
(No3) | pmet_HMR_6545 [cytosol] + 2.8607e-07 prot_Q13613 [extracellular] -> 1-phosphatidyl-1D-myo-inositol-3-phosphate [cytosol] + Pi [cytosol] | several | - | MTMR1 | -
(No4) | pmet_HMR_6545 [cytosol] + 2.8607e-07 prot_Q13614 [extracellular] -> 1-phosphatidyl-1D-myo-inositol-3-phosphate [cytosol] + Pi [cytosol] | several | - | MTMR2 | -
(No5) | pmet_HMR_6545 [cytosol] + 2.8607e-07 prot_Q96EF0 [extracellular] -> 1-phosphatidyl-1D-myo-inositol-3-phosphate [cytosol] + Pi [cytosol] | several | - | MTMR8 | -
(No6) | pmet_HMR_6545 [cytosol] + 2.8607e-07 prot_Q63HR2 [extracellular] -> 1-phosphatidyl-1D-myo-inositol-3-phosphate [cytosol] + Pi [cytosol] | several | - | TNS2 | -
(No7) | pmet_HMR_6545 [cytosol] + 2.8607e-07 prot_Q86UY8 [extracellular] -> 1-phosphatidyl-1D-myo-inositol-3-phosphate [cytosol] + Pi [cytosol] | several | - | NT5DC3 | -
(No8) | pmet_HMR_6545 [cytosol] + 2.8607e-07 prot_Q92562 [extracellular] -> 1-phosphatidyl-1D-myo-inositol-3-phosphate [cytosol] + Pi [cytosol] | several | - | FIG4 | -
(No9) | pmet_HMR_6545 [cytosol] + 2.8607e-07 prot_Q32ZL2 [extracellular] -> 1-phosphatidyl-1D-myo-inositol-3-phosphate [cytosol] + Pi [cytosol] | several | - | PLPPR5 | -
(No10) | 2.8607e-07 prot_Q8TCD5 [extracellular] + pmet_HMR_6545 [cytosol] -> 1-phosphatidyl-1D-myo-inositol-3-phosphate [cytosol] + Pi [cytosol] | several | - | NT5C | -
(No11) | 2.8607e-07 prot_Q9BX95 [extracellular] + pmet_HMR_6545 [cytosol] -> 1-phosphatidyl-1D-myo-inositol-3-phosphate [cytosol] + Pi [cytosol] | several | - | SGPP1 | -
(No12) | pmet_HMR_6545 [cytosol] + 2.8607e-07 prot_Q05D32 [extracellular] -> 1-phosphatidyl-1D-myo-inositol-3-phosphate [cytosol] + Pi [cytosol] | several | - | CTDSPL2 | -
(No13) | pmet_HMR_6545 [cytosol] + 2.8607e-07 prot_Q9Y217 [extracellular] -> 1-phosphatidyl-1D-myo-inositol-3-phosphate [cytosol] + Pi [cytosol] | several | - | MTMR6 | -
(No14) | 2.8607e-07 prot_O75319 [extracellular] + pmet_HMR_6545 [cytosol] -> 1-phosphatidyl-1D-myo-inositol-3-phosphate [cytosol] + Pi [cytosol] | several | - | DUSP11 | -
(No15) | 2.8607e-07 prot_A2A3K4 [extracellular] + pmet_HMR_6545 [cytosol] -> 1-phosphatidyl-1D-myo-inositol-3-phosphate [cytosol] + Pi [cytosol] | several | - | PTPDC1 | -
(No16) | pmet_HMR_6545 [cytosol] + 2.8607e-07 prot_Q8NBV4 [extracellular] -> 1-phosphatidyl-1D-myo-inositol-3-phosphate [cytosol] + Pi [cytosol] | several | - | PLPP7 | -
(No17) | pmet_HMR_6545 [cytosol] + 2.8607e-07 prot_Q8IWX5 [extracellular] -> 1-phosphatidyl-1D-myo-inositol-3-phosphate [cytosol] + Pi [cytosol] | several | - | SGPP2 | -
(No18) | pmet_HMR_6545 [cytosol] + 2.8607e-07 prot_Q8NCE2 [extracellular] -> 1-phosphatidyl-1D-myo-inositol-3-phosphate [cytosol] + Pi [cytosol] | several | - | MTMR14 | -
(No19) | pmet_HMR_6545 [cytosol] + 2.8607e-07 prot_O15357 [extracellular] -> 1-phosphatidyl-1D-myo-inositol-3-phosphate [cytosol] + Pi [cytosol] | several | - | INPPL1 | -
(No20) | pmet_HMR_6545 [cytosol] + 0.00019841 prot_Q10713 [extracellular] -> 1-phosphatidyl-1D-myo-inositol-3-phosphate [cytosol] + Pi [cytosol] | several | - | PMPCA | -
(No21) | pmet_HMR_6545 [cytosol] + 1.712e-05 prot_Q9Y2H2 [extracellular] -> 1-phosphatidyl-1D-myo-inositol-3-phosphate [cytosol] + Pi [cytosol] | several | - | INPP5F | -
(No22) | pmet_HMR_6545 [cytosol] + 2.8607e-07 prot_Q8WXK4 [extracellular] -> 1-phosphatidyl-1D-myo-inositol-3-phosphate [cytosol] + Pi [cytosol] | several | - | ASB12 | -
(No23) | 2.8607e-07 prot_Q9NPB1 [extracellular] + pmet_HMR_6545 [cytosol] -> 1-phosphatidyl-1D-myo-inositol-3-phosphate [cytosol] + Pi [cytosol] | several | - | NT5M | -
(No24) | pmet_HMR_6545 [cytosol] + 2.8607e-07 prot_Q8IY26 [extracellular] -> 1-phosphatidyl-1D-myo-inositol-3-phosphate [cytosol] + Pi [cytosol] | several | - | PLPP6 | -
(No25) | pmet_HMR_6545 [cytosol] + 2.8607e-07 prot_Q9NTJ5 [extracellular] -> 1-phosphatidyl-1D-myo-inositol-3-phosphate [cytosol] + Pi [cytosol] | several | - | SACM1L | -
(No26) | pmet_HMR_6545 [cytosol] + 2.8607e-07 prot_Q86V88 [extracellular] -> 1-phosphatidyl-1D-myo-inositol-3-phosphate [cytosol] + Pi [cytosol] | several | - | MDP1 | -
(No2) | pmet_HMR_6549 [cytosol] + 2.8607e-07 prot_O15327 [extracellular] -> 1-phosphatidyl-1D-myo-inositol-3-phosphate [cytosol] + Pi [cytosol] | several | - | INPP4B | -
(No2) | pmet_HMR_6548 [cytosol] + 7.7809e-07 prot_O75747 [extracellular] -> 1-phosphatidyl-1D-myo-inositol-3,4-bisphosphate [cytosol] + ADP [cytosol] + H+ [cytosol] | several | - | PIK3C2G | -
(No3) | pmet_HMR_6548 [cytosol] + 7.7809e-07 prot_Q8WYR1 [extracellular] -> 1-phosphatidyl-1D-myo-inositol-3,4-bisphosphate [cytosol] + ADP [cytosol] + H+ [cytosol] | several | - | PIK3R5 | -
(No2) | pmet_HMR_6552 [cytosol] + 0.00012816 prot_Q01968 [extracellular] -> 1-phosphatidyl-1D-myo-inositol-4-phosphate [cytosol] + Pi [cytosol] | several | - | OCRL | -
(No3) | pmet_HMR_6552 [cytosol] + 0.00012816 prot_Q9NRR6 [extracellular] -> 1-phosphatidyl-1D-myo-inositol-4-phosphate [cytosol] + Pi [cytosol] | several | - | INPP5E | -
(No4) | pmet_HMR_6552 [cytosol] + 0.00012816 prot_O43426 [extracellular] -> 1-phosphatidyl-1D-myo-inositol-4-phosphate [cytosol] + Pi [cytosol] | several | - | SYNJ1 | -
(No5) | pmet_HMR_6552 [cytosol] + 0.00012816 prot_P32019 [extracellular] -> 1-phosphatidyl-1D-myo-inositol-4-phosphate [cytosol] + Pi [cytosol] | several | - | INPP5B | -
(No2) | pmet_HMR_6554 [cytosol] + 0.026455 prot_Q8TBX8 [extracellular] -> ADP [cytosol] + phosphatidylinositol-4,5-bisphosphate [cytosol] | several | - | PIP4K2C | -
(No3) | pmet_HMR_6554 [cytosol] + 0.026455 prot_P78356 [extracellular] -> ADP [cytosol] + phosphatidylinositol-4,5-bisphosphate [cytosol] | several | - | PIP4K2B | -
(No2) | 0.00060106 prot_Q99755 [extracellular] + pmet_HMR_6579 [cytosol] -> 1-phosphatidyl-1D-myo-inositol-5-phosphate [cytosol] + ADP [cytosol] | several | - | PIP5K1A | -
(No3) | 0.00060106 prot_Q5T9C9 [extracellular] + pmet_HMR_6579 [cytosol] -> 1-phosphatidyl-1D-myo-inositol-5-phosphate [cytosol] + ADP [cytosol] | several | - | PIP5KL1 | -
(No4) | 0.00060106 prot_O60331 [extracellular] + pmet_HMR_6579 [cytosol] -> 1-phosphatidyl-1D-myo-inositol-5-phosphate [cytosol] + ADP [cytosol] | several | - | PIP5K1C | -
(No2) | 1.5432e-05 prot_Q9NRX4 [extracellular] + pmet_HMR_6547 [cytosol] -> PI pool [cytosol] + Pi [cytosol] | several | - | PHPT1 | -
(No3) | 2.8607e-07 prot_Q13613 [extracellular] + pmet_HMR_6547 [cytosol] -> PI pool [cytosol] + Pi [cytosol] | several | - | MTMR1 | -
(No4) | 2.8607e-07 prot_Q13614 [extracellular] + pmet_HMR_6547 [cytosol] -> PI pool [cytosol] + Pi [cytosol] | several | - | MTMR2 | -
(No5) | 2.8607e-07 prot_Q96EF0 [extracellular] + pmet_HMR_6547 [cytosol] -> PI pool [cytosol] + Pi [cytosol] | several | - | MTMR8 | -
(No6) | 2.8607e-07 prot_Q63HR2 [extracellular] + pmet_HMR_6547 [cytosol] -> PI pool [cytosol] + Pi [cytosol] | several | - | TNS2 | -
(No7) | 2.8607e-07 prot_Q86UY8 [extracellular] + pmet_HMR_6547 [cytosol] -> PI pool [cytosol] + Pi [cytosol] | several | - | NT5DC3 | -
(No8) | 2.8607e-07 prot_Q92562 [extracellular] + pmet_HMR_6547 [cytosol] -> PI pool [cytosol] + Pi [cytosol] | several | - | FIG4 | -
(No9) | 2.8607e-07 prot_Q32ZL2 [extracellular] + pmet_HMR_6547 [cytosol] -> PI pool [cytosol] + Pi [cytosol] | several | - | PLPPR5 | -
(No10) | 2.8607e-07 prot_Q8TCD5 [extracellular] + pmet_HMR_6547 [cytosol] -> PI pool [cytosol] + Pi [cytosol] | several | - | NT5C | -
(No11) | 2.8607e-07 prot_Q9BX95 [extracellular] + pmet_HMR_6547 [cytosol] -> PI pool [cytosol] + Pi [cytosol] | several | - | SGPP1 | -
(No12) | 2.8607e-07 prot_Q05D32 [extracellular] + pmet_HMR_6547 [cytosol] -> PI pool [cytosol] + Pi [cytosol] | several | - | CTDSPL2 | -
(No13) | 2.8607e-07 prot_Q9Y217 [extracellular] + pmet_HMR_6547 [cytosol] -> PI pool [cytosol] + Pi [cytosol] | several | - | MTMR6 | -
(No14) | 2.8607e-07 prot_O75319 [extracellular] + pmet_HMR_6547 [cytosol] -> PI pool [cytosol] + Pi [cytosol] | several | - | DUSP11 | -
(No15) | 2.8607e-07 prot_A2A3K4 [extracellular] + pmet_HMR_6547 [cytosol] -> PI pool [cytosol] + Pi [cytosol] | several | - | PTPDC1 | -
(No16) | 2.8607e-07 prot_Q8NBV4 [extracellular] + pmet_HMR_6547 [cytosol] -> PI pool [cytosol] + Pi [cytosol] | several | - | PLPP7 | -
(No17) | 2.8607e-07 prot_Q8IWX5 [extracellular] + pmet_HMR_6547 [cytosol] -> PI pool [cytosol] + Pi [cytosol] | several | - | SGPP2 | -
(No18) | 2.8607e-07 prot_Q8NCE2 [extracellular] + pmet_HMR_6547 [cytosol] -> PI pool [cytosol] + Pi [cytosol] | several | - | MTMR14 | -
(No19) | 2.8607e-07 prot_O15357 [extracellular] + pmet_HMR_6547 [cytosol] -> PI pool [cytosol] + Pi [cytosol] | several | - | INPPL1 | -
(No20) | 0.00019841 prot_Q10713 [extracellular] + pmet_HMR_6547 [cytosol] -> PI pool [cytosol] + Pi [cytosol] | several | - | PMPCA | -
(No21) | 1.712e-05 prot_Q9Y2H2 [extracellular] + pmet_HMR_6547 [cytosol] -> PI pool [cytosol] + Pi [cytosol] | several | - | INPP5F | -
(No22) | 2.8607e-07 prot_Q9NPB1 [extracellular] + pmet_HMR_6547 [cytosol] -> PI pool [cytosol] + Pi [cytosol] | several | - | NT5M | -
(No23) | 2.8607e-07 prot_Q8IY26 [extracellular] + pmet_HMR_6547 [cytosol] -> PI pool [cytosol] + Pi [cytosol] | several | - | PLPP6 | -
(No24) | 2.8607e-07 prot_Q9NTJ5 [extracellular] + pmet_HMR_6547 [cytosol] -> PI pool [cytosol] + Pi [cytosol] | several | - | SACM1L | -
(No25) | 2.8607e-07 prot_Q86V88 [extracellular] + pmet_HMR_6547 [cytosol] -> PI pool [cytosol] + Pi [cytosol] | several | - | MDP1 | -
(No2) | pmet_HMR_6546 [cytosol] + 0.00010028 prot_Q9UBF8 [extracellular] -> 1-phosphatidyl-1D-myo-inositol-4-phosphate [cytosol] + ADP [cytosol] + H+ [cytosol] | several | - | PI4KB | -
(No3) | pmet_HMR_6546 [cytosol] + 0.00010028 prot_Q9BTU6 [extracellular] -> 1-phosphatidyl-1D-myo-inositol-4-phosphate [cytosol] + ADP [cytosol] + H+ [cytosol] | several | - | PI4K2A | -
(No4) | pmet_HMR_6546 [cytosol] + 0.00010028 prot_P42356 [extracellular] -> 1-phosphatidyl-1D-myo-inositol-4-phosphate [cytosol] + ADP [cytosol] + H+ [cytosol] | several | - | PI4KA | -
(No2) | pmet_HMR_6543 [cytosol] + 2.8607e-07 prot_Q13496 [extracellular] -> PI pool [cytosol] + Pi [cytosol] | several | - | MTM1 | -
(arm) | ATP + PI pool -> pmet_HMR_6580 | Golgi apparatus | - | PIP5K1B or PIP5K1A or PIP5KL1 or PIP5K1C | -
(No1) | 0.00060106 prot_O14986 [extracellular] + pmet_HMR_6580 [Golgi apparatus] -> 1-phosphatidyl-1D-myo-inositol-5-phosphate [Golgi apparatus] + ADP [Golgi apparatus] | several | - | PIP5K1B | -
(arm) | 1-phosphatidyl-1D-myo-inositol-5-phosphate + H2O -> pmet_HMR_6584 | Golgi apparatus | - | TPTE2 or PTEN or ENSG00000284792 | -
(No1) | 0.0023148 prot_Q6XPS3 [extracellular] + pmet_HMR_6584 [Golgi apparatus] -> PI pool [Golgi apparatus] + Pi [Golgi apparatus] | several | - | TPTE2 | -
(No2) | 1.0767e-06 prot_P60484 [extracellular] + pmet_HMR_6584 [Golgi apparatus] -> PI pool [Golgi apparatus] + Pi [Golgi apparatus] | several | - | PTEN | -
(No1) | 1-phosphatidyl-1D-myo-inositol-5-phosphate [Golgi apparatus] + ATP [Golgi apparatus] + 0.015035 prot_Q8NEB9 [extracellular] -> 1-phosphatidyl-myo-inositol-3,5-bisphosphate [Golgi apparatus] + ADP [Golgi apparatus] + H+ [Golgi apparatus] | several | - | PIK3C3 | -
(No2) | 0.00060106 prot_Q99755 [extracellular] + pmet_HMR_6580 [Golgi apparatus] -> 1-phosphatidyl-1D-myo-inositol-5-phosphate [Golgi apparatus] + ADP [Golgi apparatus] | several | - | PIP5K1A | -
(No3) | 0.00060106 prot_Q5T9C9 [extracellular] + pmet_HMR_6580 [Golgi apparatus] -> 1-phosphatidyl-1D-myo-inositol-5-phosphate [Golgi apparatus] + ADP [Golgi apparatus] | several | - | PIP5KL1 | -
(No4) | 0.00060106 prot_O60331 [extracellular] + pmet_HMR_6580 [Golgi apparatus] -> 1-phosphatidyl-1D-myo-inositol-5-phosphate [Golgi apparatus] + ADP [Golgi apparatus] | several | - | PIP5K1C | -
(arm) | ATP + PI pool -> pmet_HMR_6581 | endoplasmic reticulum | - | PIP5K1B or PIP5K1A or PIP5KL1 or PIP5K1C | -
(No1) | 0.00060106 prot_O14986 [extracellular] + pmet_HMR_6581 [endoplasmic reticulum] -> 1-phosphatidyl-1D-myo-inositol-5-phosphate [endoplasmic reticulum] + ADP [endoplasmic reticulum] | several | - | PIP5K1B | -
(arm) | 1-phosphatidyl-1D-myo-inositol-5-phosphate + H2O -> pmet_HMR_6585 | endoplasmic reticulum | - | TPTE2 or PTEN or ENSG00000284792 | -
(No1) | 0.0023148 prot_Q6XPS3 [extracellular] + pmet_HMR_6585 [endoplasmic reticulum] -> PI pool [endoplasmic reticulum] + Pi [endoplasmic reticulum] | several | - | TPTE2 | -
(arm) | ATP + PI pool -> pmet_HMR_8827 | endoplasmic reticulum | - | (PIK3C2A and PIK3C2B) or PIK3C2G | -
(No1) | 7.7809e-07 prot_O00443 [extracellular] + 7.7809e-07 prot_O00750 [extracellular] + pmet_HMR_8827 [endoplasmic reticulum] -> 1-phosphatidyl-1D-myo-inositol-3-phosphate [endoplasmic reticulum] + ADP [endoplasmic reticulum] + H+ [endoplasmic reticulum] | several | - | PIK3C2A and PIK3C2B | -
(No2) | 7.7809e-07 prot_O75747 [extracellular] + pmet_HMR_8827 [endoplasmic reticulum] -> 1-phosphatidyl-1D-myo-inositol-3-phosphate [endoplasmic reticulum] + ADP [endoplasmic reticulum] + H+ [endoplasmic reticulum] | several | - | PIK3C2G | -
(No2) | 1.0767e-06 prot_P60484 [extracellular] + pmet_HMR_6585 [endoplasmic reticulum] -> PI pool [endoplasmic reticulum] + Pi [endoplasmic reticulum] | several | - | PTEN | -
(No1) | 1-phosphatidyl-1D-myo-inositol-5-phosphate [endoplasmic reticulum] + ATP [endoplasmic reticulum] + 0.015035 prot_Q8NEB9 [extracellular] -> 1-phosphatidyl-myo-inositol-3,5-bisphosphate [endoplasmic reticulum] + ADP [endoplasmic reticulum] + H+ [endoplasmic reticulum] | several | - | PIK3C3 | -
(arm) | 1-phosphatidyl-1D-myo-inositol-5-phosphate + ATP -> pmet_HMR_8825 | endoplasmic reticulum | - | (PIK3C2A and PIK3C2B) or PIK3C2G | -
(No1) | 7.7809e-07 prot_O00443 [extracellular] + 7.7809e-07 prot_O00750 [extracellular] + pmet_HMR_8825 [endoplasmic reticulum] -> ADP [endoplasmic reticulum] + phosphatidylinositol-3,5-bisphosphate [endoplasmic reticulum] | several | - | PIK3C2A and PIK3C2B | -
(No2) | 7.7809e-07 prot_O75747 [extracellular] + pmet_HMR_8825 [endoplasmic reticulum] -> ADP [endoplasmic reticulum] + phosphatidylinositol-3,5-bisphosphate [endoplasmic reticulum] | several | - | PIK3C2G | -
(No2) | 0.00060106 prot_Q99755 [extracellular] + pmet_HMR_6581 [endoplasmic reticulum] -> 1-phosphatidyl-1D-myo-inositol-5-phosphate [endoplasmic reticulum] + ADP [endoplasmic reticulum] | several | - | PIP5K1A | -
(No3) | 0.00060106 prot_Q5T9C9 [extracellular] + pmet_HMR_6581 [endoplasmic reticulum] -> 1-phosphatidyl-1D-myo-inositol-5-phosphate [endoplasmic reticulum] + ADP [endoplasmic reticulum] | several | - | PIP5KL1 | -
(No4) | 0.00060106 prot_O60331 [extracellular] + pmet_HMR_6581 [endoplasmic reticulum] -> 1-phosphatidyl-1D-myo-inositol-5-phosphate [endoplasmic reticulum] + ADP [endoplasmic reticulum] | several | - | PIP5K1C | -